# Cardiolipin Biosynthesis CL(18:1(9Z)/22:6(4Z,7Z,10Z,13Z,16Z,19Z)/16:0/20:2(11Z,14Z)) (SMP0216259)

Organism: Homo sapiens
Category: Metabolic

## Summary
Cardiolipin (CL) is an important component of the inner mitochondrial membrane where it constitutes about 20% of the total lipid composition. It is essential for the optimal function of numerous enzymes that are involved in mitochondrial energy metabolism (Wikipedia). Cardiolipin biosynthesis occurs mainly in the mitochondria, but there also exists an alternative synthesis route for CDP-diacylglycerol that takes place in the endoplasmic reticulum. This second route may supplement this pathway. All membrane-localized enzymes are coloured dark green in the image. First, dihydroxyacetone phosphate (or glycerone phosphate) from glycolysis is used by the cytosolic enzyme glycerol-3-phosphate dehydrogenase [NAD(+)] to synthesize sn-glycerol 3-phosphate. Second, the mitochondrial outer membrane enzyme glycerol-3-phosphate acyltransferase esterifies an acyl-group to the sn-1 position of sn-glycerol 3-phosphate to form 1-acyl-sn-glycerol 3-phosphate (lysophosphatidic acid or LPA). Third, the enzyme 1-acyl-sn-glycerol-3-phosphate acyltransferase converts LPA into phosphatidic acid (PA or 1,2-diacyl-sn-glycerol 3-phosphate) by esterifying an acyl-group to the sn-2 position of the glycerol backbone. PA is then transferred to the inner mitochondrial membrane to continue cardiolipin synthesis. Fourth, magnesium-dependent phosphatidate cytidylyltransferase catalyzes the conversion of PA into CDP-diacylglycerol. Fifth, CDP-diacylglycerol--glycerol-3-phosphate 3-phosphatidyltransferase synthesizes phosphatidylglycerophosphate (PGP). Sixth, phosphatidylglycerophosphatase and protein-tyrosine phosphatase dephosphorylates PGP to form phosphatidylglycerol (PG). Last, cardiolipin synthase catalyzes the synthesis of cardiolipin by transferring a phosphatidyl group from a second CDP-diacylglycerol to PG. It requires a divalent metal cation cofactor.

## Reactions among these elements
1. Dihydroxyacetone phosphate + NADH => Glycerol 3-phosphate + NAD; enzyme: Glycerol-3-phosphate dehydrogenase [NAD(+)], cytoplasmic (GPD1)
2. Oleoyl-CoA + Glycerol 3-phosphate => Coenzyme A + LysoPA(18:1(9Z)/0:0); enzyme: Glycerol-3-phosphate acyltransferase (GPAM), glycerol-3-phosphate acyltransferase
3. LysoPA(18:1(9Z)/0:0) + Docosahexaenoyl-CoA => PA(18:1(9Z)/22:6(4Z,7Z,10Z,13Z,16Z,19Z)) + Coenzyme A; enzyme: 1-Acyl-sn-glycerol-3-phosphate acyltransferase epsilon (AGPAT5)
4. Cytidine triphosphate + PA(18:1(9Z)/22:6(4Z,7Z,10Z,13Z,16Z,19Z)) => Pyrophosphate + CDP-DG(18:1(9Z)/22:6(4Z,7Z,10Z,13Z,16Z,19Z)); enzyme: Phosphatidate cytidylyltransferase 2 (CDS2)
5. CDP-DG(18:1(9Z)/22:6(4Z,7Z,10Z,13Z,16Z,19Z)) + Glycerol 3-phosphate => PGP(18:1(9Z)/22:6(4Z,7Z,10Z,13Z,16Z,19Z)) + Cytidine monophosphate; enzyme: CDP-diacylglycerol--glycerol-3-phosphate 3-phosphatidyltransferase, mitochondrial (PGS1)

## Proteins
Glycerol-3-phosphate dehydrogenase [NAD(+)], cytoplasmic (GPD1, P21695); 1-Acyl-sn-glycerol-3-phosphate acyltransferase epsilon (AGPAT5, Q9NUQ2); Phosphatidate cytidylyltransferase 2 (CDS2, O95674); CDP-diacylglycerol--glycerol-3-phosphate 3-phosphatidyltransferase, mitochondrial (PGS1, Q32NB8); Phosphatidylglycerophosphatase and protein-tyrosine phosphatase 1 (PTPMT1, Q8WUK0); Cardiolipin synthase (CRLS1, Q9UJA2); Glycerol-3-phosphate acyltransferase

## Genes in the diagram
GPAM

## Metabolites
CDP-DG(18:1(9Z)/22:6(4Z,7Z,10Z,13Z,16Z,19Z)); Coenzyme A; Cytidine monophosphate; Cytidine triphosphate; Dihydroxyacetone phosphate; Docosahexaenoyl-CoA; Glycerol 3-phosphate; Hydrogen Ion; LysoPA(18:1(9Z)/0:0); NAD; NADH; Oleoyl-CoA; PA(18:1(9Z)/22:6(4Z,7Z,10Z,13Z,16Z,19Z)); PG(16:0/16:0); PGP(18:1(9Z)/22:6(4Z,7Z,10Z,13Z,16Z,19Z)); Phosphate; Pyrophosphate; Water

## References
PMID 16678169, PMID 21173190, PMID 22409430, PMID 18238778, PMID 24549054, PMID 7772607, PMID 14702039, PMID 17974005